One subsystem of universe_cyanobacteria (cdanielmachado/carveme), a genome-scale metabolic model of an organism or community that the file does not name: 75 reactions.
The model file names no subsystems; reactions are grouped by the subsystem or pathway that their identifiers have in BiGG, VMH, KEGG or MetaCyc, so a group may be only a fragment of its pathway.

1. ATP synthase (four protons for one ATP) (periplasm), EC 3.6.3.14
   ADP [cytosol] + 4 H+ [periplasm] + Phosphate [cytosol] <-> ATP [cytosol] + H2O [cytosol] + 3 H+ [cytosol]

2. ATP synthetase(u)
   3 ADP [cytosol] + 14 H+ [thylakoid] + 3 Phosphate [cytosol] -> 3 ATP [cytosol] + 3 H2O [cytosol] + 11 H+ [cytosol]

3. Calcium transport via ABC system, EC 3.6.3, 3.6.3.8
   ATP [cytosol] + Calcium [extracellular space] + H2O [cytosol] -> ADP [cytosol] + Calcium [cytosol] + H+ [cytosol] + Phosphate [cytosol]

4. Cytochrome oxidase bd (ubiquinol-8: 2 protons)
   2 H+ [cytosol] + 0.5 O2 [cytosol] + Ubiquinol-8 [cytosol] -> H2O [cytosol] + 2 H+ [extracellular space] + Ubiquinone-8 [cytosol]

5. Cytochrome oxidase bd (ubiquinol-8: 2 protons) (periplasm)
   2 H+ [cytosol] + 0.5 O2 [cytosol] + Ubiquinol-8 [cytosol] -> H2O [cytosol] + 2 H+ [periplasm] + Ubiquinone-8 [cytosol]

6. Cytochrome oxidase bo3 (ubiquinol-8: 4 protons) (periplasm)
   4 H+ [cytosol] + 0.5 O2 [cytosol] + Ubiquinol-8 [cytosol] -> H2O [cytosol] + 4 H+ [periplasm] + Ubiquinone-8 [cytosol]

7. Formate dehydrogenase (quinone-8) (periplasm)
   Formate [periplasm] + 2 H+ [cytosol] + Ubiquinone-8 [cytosol] -> CO2 [periplasm] + H+ [periplasm] + Ubiquinol-8 [cytosol]

8. Formate dehydrogenase (quinone-8) (periplasm), EC 1.2.2.1
   Formate [periplasm] + 2 H+ [cytosol] + Ubiquinone-8 [cytosol] -> CO2 [cytosol] + H+ [periplasm] + Ubiquinol-8 [cytosol]

9. Glycerol-3-phosphate dehydrogenase (ubiquinone-8)
   Glycerol 3-phosphate + Ubiquinone-8 -> Dihydroxyacetone phosphate + Ubiquinol-8  (cytosol)

10. Glucose dehydrogenase (ubiquinone-8 as acceptor) (periplasm)
   D-Glucose [periplasm] + H2O [periplasm] + Ubiquinone-8 [cytosol] -> D-Gluconate [periplasm] + H+ [periplasm] + Ubiquinol-8 [cytosol]

11. Hydrogenase (ubiquinone-8: 2 protons) (periplasm)
   Hydrogen [cytosol] + 2 H+ [cytosol] + Ubiquinone-8 [cytosol] -> 2 H+ [periplasm] + Ubiquinol-8 [cytosol]

12. D-lactate dehydrogenase
   D-Lactate + Ubiquinone-8 -> Pyruvate + Ubiquinol-8  (cytosol)

13. Pyruvate oxidase
   H2O + Pyruvate + Ubiquinone-8 -> Acetate + CO2 + Ubiquinol-8  (cytosol)

14. L-Lactate dehydrogenase (ubiquinone), EC 1.1.2.3
   L-Lactate + Ubiquinone-8 -> Pyruvate + Ubiquinol-8  (cytosol)

15. NADH dehydrogenase (ubiquinone-8 & 3 protons) (periplasm), EC 1.6.5.3
   4 H+ [cytosol] + NADH [cytosol] + Ubiquinone-8 [cytosol] -> 3 H+ [periplasm] + NAD+ [cytosol] + Ubiquinol-8 [cytosol]

16. NADH dehydrogenase (ubiquinone-8 )
   H+ + NADH + Ubiquinone-8 -> NAD+ + Ubiquinol-8  (cytosol)

17. NADPH Quinone Reductase (Ubiquinone-8)
   H+ + NADPH + Ubiquinone-8 -> NADP+ + Ubiquinol-8  (cytosol)

18. NAD transhydrogenase, EC 1.6.1.1, 1.6.1.2, 1.6.1.3
   NAD+ + NADPH -> NADH + NADP+  (cytosol)

19. NAD(P)H dehydrogenase (plastoquinone-8 & 3 protons) (tilacoide)
   4 H+ [cytosol] + NADPH [cytosol] + Plastoquinone [thylakoid] -> 3 H+ [thylakoid] + NADP+ [cytosol] + Plastoquinol [thylakoid]

20. NAD(P)H dehydrogenase (plastoquinone-8 & 3 protons) (tilacoide)
   4 H+ [cytosol] + NADH [cytosol] + Plastoquinone [thylakoid] -> 3 H+ [thylakoid] + NAD+ [cytosol] + Plastoquinol [thylakoid]

21. NADH dehydrogenase 2 (plastoquinone-8) (tilacoide)
   H+ [cytosol] + NADH [cytosol] + Plastoquinone [thylakoid] -> NAD+ [cytosol] + Plastoquinol [thylakoid]

22. Nitrate reductase (Ubiquinol-8)
   2 H+ [cytosol] + Nitrate [cytosol] + Ubiquinol-8 [cytosol] -> H2O [cytosol] + 2 H+ [extracellular space] + Nitrite [cytosol] + Ubiquinone-8 [cytosol]

23. Nitrite Reductase (NADH), EC 1.7.1.15, 1.7.1.4
   5 H+ + 3 NADH + Nitrite -> 2 H2O + 3 NAD+ + Ammonium  (cytosol)

24. Nitrate reductase (Ubiquinol-8) (periplasm)
   2 H+ [cytosol] + Nitrate [cytosol] + Ubiquinol-8 [cytosol] -> H2O [cytosol] + 2 H+ [periplasm] + Nitrite [cytosol] + Ubiquinone-8 [cytosol]

25. Polyphosphate kinase
   ATP + Phosphate -> ADP + Diphosphate  (cytosol)

26. Polyphosphate kinase
   ATP + Diphosphate -> ADP + Inorganic triphosphate  (cytosol)

27. Quinol monooxygenase (Ubiquinol-8)
   2 O2 + Ubiquinol-8 -> 2 H+ + 2 Superoxide anion + Ubiquinone-8  (cytosol)

28. Succinate dehyrdogenase
   FADH2 + Ubiquinone-8 -> FAD + Ubiquinol-8  (cytosol)

29. Succinate dehydrogenase (irreversible)
   Ubiquinone-8 + Succinate -> Fumarate + Ubiquinol-8  (cytosol)

30. Succinate dehydrogenase (tilacoild)
   Plastoquinone [thylakoid] + Succinate [cytosol] -> Fumarate [cytosol] + Plastoquinol [thylakoid]

31. Tetrathionate Dehydrogenase ubiquinone 8  periplasm
   Ubiquinol-8 [cytosol] + Tetrathionate [periplasm] -> 2 H+ [periplasm] + Ubiquinone-8 [cytosol] + 2 Thiosulfate [periplasm]

32. Thiosulfate Dehydrogenase menaquinone 8  periplasm
   2 H+ [periplasm] + Menaquinol 8 [cytosol] + Thiosulfate [periplasm] -> Hydrogen sulfide [periplasm] + 2 H+ [cytosol] + Menaquinone 8 [cytosol] + Sulfite [periplasm]

33. Formate Dehydrogenase (menaquinone-8) (periplasm)
   Formate [periplasm] + 2 H+ [cytosol] + Menaquinone 8 [cytosol] -> CO2 [periplasm] + H+ [periplasm] + Menaquinol 8 [cytosol]

34. Cytochrome oxidase bd (menaquinol-8: 2 protons) (periplasm)
   2 H+ [cytosol] + Menaquinol 8 [cytosol] + 0.5 O2 [cytosol] -> H2O [cytosol] + 2 H+ [periplasm] + Menaquinone 8 [cytosol]

35. Formate Dehydrogenase (menaquinone-8) (periplasm), EC 1.2.2.1
   Formate [periplasm] + 2 H+ [cytosol] + Menaquinone 8 [cytosol] -> CO2 [cytosol] + H+ [periplasm] + Menaquinol 8 [cytosol]

36. Dimethyl sulfoxide reductase (Menaquinol 8) (periplasm)
   Dimethyl sulfoxide [periplasm] + Menaquinol 8 [cytosol] -> Dimethyl sulfide [periplasm] + H2O [periplasm] + Menaquinone 8 [cytosol]

37. Glycerol-3-phosphate dehydrogenase (menaquinone-8)
   Glycerol 3-phosphate + Menaquinone 8 -> Dihydroxyacetone phosphate + Menaquinol 8  (cytosol)

38. Nitrate reductase (Menaquinol-8)
   2 H+ [cytosol] + Menaquinol 8 [cytosol] + Nitrate [cytosol] -> H2O [cytosol] + 2 H+ [extracellular space] + Menaquinone 8 [cytosol] + Nitrite [cytosol]

39. Hydrogenase (menaquinone8: 2 protons) (periplasm)
   Hydrogen [cytosol] + 2 H+ [cytosol] + Menaquinone 8 [cytosol] -> 2 H+ [periplasm] + Menaquinol 8 [cytosol]

40. Nitrate reductase (Menaquinol-8) (periplasm)
   2 H+ [cytosol] + Menaquinol 8 [cytosol] + Nitrate [cytosol] -> H2O [cytosol] + 2 H+ [periplasm] + Menaquinone 8 [cytosol] + Nitrite [cytosol]

41. L-Lactate dehydrogenase (menaquinone), EC 1.1.2.3
   L-Lactate + Menaquinone 8 -> Menaquinol 8 + Pyruvate  (cytosol)

42. Quinol monooxygenase (menaquinol 8)
   Menaquinol 8 + 2 O2 -> 2 H+ + Menaquinone 8 + 2 Superoxide anion  (cytosol)

43. NADH dehydrogenase (menaquinone-8 & 0 protons)
   H+ + Menaquinone 8 + NADH -> Menaquinol 8 + NAD+  (cytosol)

44. Tetrathionate Dehydrogenase menaquinone 8  periplasm
   Menaquinol 8 [cytosol] + Tetrathionate [periplasm] -> 2 H+ [periplasm] + Menaquinone 8 [cytosol] + 2 Thiosulfate [periplasm]

45. NADH dehydrogenase (menaquinone-8 & 3 protons) (periplasm), EC 1.6.5.3
   4 H+ [cytosol] + Menaquinone 8 [cytosol] + NADH [cytosol] -> 3 H+ [periplasm] + Menaquinol 8 [cytosol] + NAD+ [cytosol]

46. Trimethylamine N-oxide reductase (menaquinol 8) (periplasm)
   H+ [periplasm] + Menaquinol 8 [cytosol] + Trimethylamine N-oxide [periplasm] -> H2O [periplasm] + Menaquinone 8 [cytosol] + Trimethylamine [periplasm]

47. NADPH Quinone Reductase (Menaquinone-8)
   H+ + Menaquinone 8 + NADPH -> Menaquinol 8 + NADP+  (cytosol)

48. Trithionate Reductase
   Menaquinol 8 [cytosol] + Trithionate [periplasm] -> 4 H+ [cytosol] + Menaquinone 8 [cytosol] + Sulfite [periplasm] + Thiosulfate [periplasm]

49. Thiosulfate Dehydrogenase Demethylmenaquinol 8  periplasm
   2-Demethylmenaquinol 8 [cytosol] + 2 H+ [periplasm] + Thiosulfate [periplasm] -> 2-Demethylmenaquinone 8 [cytosol] + Hydrogen sulfide [periplasm] + 2 H+ [cytosol] + Sulfite [periplasm]

50. Glycerol-3-phosphate dehydrogenase (demethylmenaquinone-8), EC 1.1.99.5
   2-Demethylmenaquinone 8 + Glycerol 3-phosphate -> 2-Demethylmenaquinol 8 + Dihydroxyacetone phosphate  (cytosol)

51. Dimethyl sulfoxide reductase (Demethylmenaquinol 8) (periplasm)
   2-Demethylmenaquinol 8 [cytosol] + Dimethyl sulfoxide [periplasm] -> 2-Demethylmenaquinone 8 [cytosol] + Dimethyl sulfide [periplasm] + H2O [periplasm]

52. Hydrogenase (Demethylmenaquinone-8: 2 protons) (periplasm), EC 1.18.99.1
   2-Demethylmenaquinone 8 [cytosol] + Hydrogen [cytosol] + 2 H+ [cytosol] -> 2-Demethylmenaquinol 8 [cytosol] + 2 H+ [periplasm]

53. Tetrathionate Dehydrogenase Demethylmenaquinol 8 periplasm
   2-Demethylmenaquinol 8 [cytosol] + Tetrathionate [periplasm] -> 2-Demethylmenaquinone 8 [cytosol] + 2 H+ [periplasm] + 2 Thiosulfate [periplasm]

54. NADH dehydrogenase (demethylmenaquinone-8 & 3 protons) (periplasm), EC 1.6.5.3
   2-Demethylmenaquinone 8 [cytosol] + 4 H+ [cytosol] + NADH [cytosol] -> 2-Demethylmenaquinol 8 [cytosol] + 3 H+ [periplasm] + NAD+ [cytosol]

55. Trimethylamine N-oxide reductase (demethylmenaquinol 8) (periplasm)
   2-Demethylmenaquinol 8 [cytosol] + H+ [periplasm] + Trimethylamine N-oxide [periplasm] -> 2-Demethylmenaquinone 8 [cytosol] + H2O [periplasm] + Trimethylamine [periplasm]

56. NADH dehydrogenase (demethylmenaquinone-8 & 0 protons)
   2-Demethylmenaquinone 8 + H+ + NADH -> 2-Demethylmenaquinol 8 + NAD+  (cytosol)

57. NADPH Quinone Reductase (2-Demethylmenaquinone-8)
   2-Demethylmenaquinone 8 + H+ + NADPH -> 2-Demethylmenaquinol 8 + NADP+  (cytosol)

58. Thiosulfate Dehydrogenase ubiquinone 8  periplasm
   2 H+ [periplasm] + Ubiquinol-8 [cytosol] + Thiosulfate [periplasm] -> Hydrogen sulfide [periplasm] + 2 H+ [cytosol] + Ubiquinone-8 [cytosol] + Sulfite [periplasm]

59. NAD(P) transhydrogenase, EC 1.6.1.1
   2 H+ [extracellular space] + NADH [cytosol] + NADP+ [cytosol] -> 2 H+ [cytosol] + NAD+ [cytosol] + NADPH [cytosol]

60. NAD(P) transhydrogenase (periplasm), EC 1.6.1.1
   2 H+ [periplasm] + NADH [cytosol] + NADP+ [cytosol] -> 2 H+ [cytosol] + NAD+ [cytosol] + NADPH [cytosol]

61. Thioredoxin reductase (NADPH), EC 1.6.4.5, 1.8.1.9
   H+ + NADPH + Oxidized thioredoxin -> NADP+ + Reduced thioredoxin  (cytosol)

62. Trithionate Reductase
   Ubiquinol-8 [cytosol] + Trithionate [extracellular space] -> 4 H+ [cytosol] + Ubiquinone-8 [cytosol] + Sulfite [extracellular space] + Thiosulfate [extracellular space]

63. Cytochrome b6/f complex periplasm
   2 Ferricytochrome c6 [periplasm] + 2 H+ [cytosol] + Plastoquinol [periplasm] -> 2 Ferrocytochrome c6 [periplasm] + 4 H+ [periplasm] + Plastoquinone [periplasm]

64. Cytochrome c oxidase, synechocystis (2 protons)
   2 Ferrocytochrome c6 [periplasm] + 4 H+ [cytosol] + 0.5 O2 [periplasm] -> 2 Ferricytochrome c6 [periplasm] + H2O [periplasm] + 2 H+ [periplasm]

65. NAD(P)H dehydrogenase (plastoquinone-8 & 3 protons) (periplasm)
   4 H+ [cytosol] + NADPH [cytosol] + Plastoquinone [periplasm] -> 3 H+ [periplasm] + NADP+ [cytosol] + Plastoquinol [periplasm]

66. Cytochrome b6/f complex periplasm
   2 H+ [cytosol] + 2 Plastocyanin(Cu2+) [periplasm] + Plastoquinol [periplasm] -> 4 H+ [periplasm] + 2 Plastocyanin(Cu+) [periplasm] + Plastoquinone [periplasm]

67. Cytochrome c oxidase, synechocystis (2 protons periplasm)
   4 H+ [cytosol] + 0.5 O2 [periplasm] + 2 Plastocyanin(Cu+) [periplasm] -> H2O [periplasm] + 2 H+ [periplasm] + 2 Plastocyanin(Cu2+) [periplasm]

68. NAD(P)H dehydrogenase (plastoquinone-8 & 3 protons) (periplasm)
   4 H+ [cytosol] + NADH [cytosol] + Plastoquinone [periplasm] -> 3 H+ [periplasm] + NAD+ [cytosol] + Plastoquinol [periplasm]

69. Cytochrome oxidase bd (plastocianine-8  2 protons) (periplasm)
   0.5 O2 + Plastoquinol -> H2O + Plastoquinone  (periplasm)

70. Crotonobetainyl-CoA: carnitine CoA transferase, EC 2.8.3.21
   L-Carnitine + Crotonobetainyl-CoA <-> L-Carnitinyl-CoA + Crotonobetaine  (cytosol)

71. Carnityl-CoA dehydratse, EC 4.2.1.149
   L-Carnitinyl-CoA <-> Crotonobetainyl-CoA + H2O  (cytosol)

72. Ubiquinol   cytochrome c reductase
   2 Ferricytochrome c C42H52FeN8O6S2 [cytosol] + 2 H+ [cytosol] + Ubiquinol-8 [cytosol] -> 2 Ferrocytochrome c C42H53FeN8O6S2 [cytosol] + 2 H+ [periplasm] + Ubiquinone-8 [cytosol]

73. CYO1b
   2 Ferrocytochrome c C42H53FeN8O6S2 + 0.5 O2 -> 2 Ferricytochrome c C42H52FeN8O6S2 + H2O  (cytosol)

74. Cytochrome c oxidase aa3  2 protons1 electron    periplasm
   2 Ferrocytochrome c C42H53FeN8O6S2 [cytosol] + 2 H+ [cytosol] + 0.5 O2 [cytosol] -> 2 Ferricytochrome c C42H52FeN8O6S2 [cytosol] + H2O [cytosol] + 2 H+ [periplasm]

75. Cytochrome c oxidase bb3  05 protons1 electron    periplasm
   2 Ferrocytochrome c C42H53FeN8O6S2 [cytosol] + H+ [cytosol] + 0.5 O2 [cytosol] -> 2 Ferricytochrome c C42H52FeN8O6S2 [cytosol] + H2O [cytosol] + H+ [periplasm]

Subsystem: Oxidative Phosphorylation